D-Glutamine and D-glutamate metabolism in Sphingopyxis terrae subsp. terrae NBRC 15098
Subsystem of KBase model GCF_001610975.1, a genome-scale metabolic model of Sphingopyxis terrae subsp. terrae NBRC 15098. It holds 3 reactions and 4 genes.
The model file names no subsystems; reactions are grouped by the subsystem or pathway that their identifiers have in BiGG, VMH, KEGG or MetaCyc, so a group may be only a fragment of its pathway.

- ATP + L-Alanine + UDP-MurNAc => ADP + Phosphate + H+ + UDP-N-acetylmuramoyl-L-alanine in the cytosol. UDP-N-acetylmuramate:L-alanine ligase (ADP-forming) (EC 6.3.2.8), encoded by AOA14_RS02015 and AOA14_RS01920. KEGG R03193.
- ATP + D-Glutamate + UDP-N-acetylmuramoyl-L-alanine => ADP + Phosphate + H+ + UDP-N-acetylmuramoyl-L-alanyl-D-glutamate in the cytosol. UDP-N-acetylmuramoyl-L-alanine:D-glutamate ligase(ADP-forming) (EC 6.3.2.9), encoded by AOA14_RS01935. KEGG R02783.
- L-Glutamate <=> D-Glutamate in the cytosol. glutamate racemase (EC 5.1.1.3), encoded by AOA14_RS16640. KEGG R00260.